# Sulfur relay system - Bartonella henselae BM1374163
KEGG pathway bhn04122
Organism: Bartonella henselae BM1374163 (Prokaryotes > Bacteria > Alphaproteobacteria > Bartonella)
Derived from the reference map by orthology, which does not show that the pathway is active here.
Only part of this genome's gene assignments is listed here.
Class: Genetic Information Processing > Folding, sorting and degradation

## Interactions and regulation (reference wiring, genes placed by orthology)
* nifS1 activates moeB_1/moeB_2.

## Genes
* mnmA (PRJBM_01161): tRNA-uridine 2-sulfurtransferase [K00566; EC 2.8.1.13]
* thiS (PRJBM_00495): sulfur carrier protein [K03154]
* nifS1 (PRJBM_00851): cysteine desulfurase [K04487; EC 2.8.1.7]
* moeB_1 (PRJBM_00252): molybdopterin-synthase adenylyltransferase [K21029; EC 2.7.7.80]
* moeB_2 (PRJBM_01208): molybdopterin biosynthesis protein MoeB [K21029; EC 2.7.7.80]
